Biosynthesis of nucleotide sugars - Escherichia coli P12b
KEGG pathway elp01250
Organism: Escherichia coli P12b (Prokaryotes > Bacteria > Enterobacteria > Escherichia)
The steps and any description are KEGG's general ones. This genome's genes are matched to them by orthology.
Class: Pathway map

[UDP-MurNAc biosynthesis, Fru-6P => UDP-MurNAc (module M00995, complete in this genome)]
1. D-Fructose 6-phosphate => D-Glucosamine 6-phosphate. L-Glutamine + D-Fructose 6-phosphate <=> L-Glutamate + D-Glucosamine 6-phosphate (R00768, EC 2.6.1.16). Catalysed by glutamine---fructose-6-phosphate transaminase (isomerizing): glmS (P12B_c3867).
2. D-Glucosamine 6-phosphate => alpha-D-Glucosamine 1-phosphate. alpha-D-Glucosamine 1-phosphate <=> D-Glucosamine 6-phosphate (R02060, EC 5.4.2.10). Catalysed by phosphoglucosamine mutase: glmM (P12B_c3293).
3. alpha-D-Glucosamine 1-phosphate => N-Acetyl-alpha-D-glucosamine 1-phosphate. Acetyl-CoA + alpha-D-Glucosamine 1-phosphate <=> CoA + N-Acetyl-alpha-D-glucosamine 1-phosphate (R05332, EC 2.3.1.157). Catalysed by bifunctional UDP-N-acetylglucosamine pyrophosphorylase / glucosamine-1-phosphate N-acetyltransferase: glmU (P12B_c3868).
4. N-Acetyl-alpha-D-glucosamine 1-phosphate => UDP-N-acetyl-alpha-D-glucosamine. UTP + N-Acetyl-alpha-D-glucosamine 1-phosphate <=> Diphosphate + UDP-N-acetyl-alpha-D-glucosamine (R00416, EC 2.7.7.23). Catalysed by bifunctional UDP-N-acetylglucosamine pyrophosphorylase / glucosamine-1-phosphate N-acetyltransferase: glmU.
5. UDP-N-acetyl-alpha-D-glucosamine => UDP-N-acetyl-3-(1-carboxyvinyl)-D-glucosamine. Phosphoenolpyruvate + UDP-N-acetyl-alpha-D-glucosamine <=> UDP-N-acetyl-3-(1-carboxyvinyl)-D-glucosamine + Orthophosphate (R00660, EC 2.5.1.7). Catalysed by UDP-N-acetylglucosamine 1-carboxyvinyltransferase: murA (P12B_c3306).
6. UDP-N-acetyl-3-(1-carboxyvinyl)-D-glucosamine => UDP-N-acetylmuramate. UDP-N-acetylmuramate + NAD+ <=> UDP-N-acetyl-3-(1-carboxyvinyl)-D-glucosamine + NADH + H+ (R03191, EC 1.3.1.98). Catalysed by UDP-N-acetylmuramate dehydrogenase: murB (P12B_c4089). Alternatively: UDP-N-acetylmuramate + NADP+ <=> UDP-N-acetyl-3-(1-carboxyvinyl)-D-glucosamine + NADPH + H+ (R03192, EC 1.3.1.98). Catalysed by UDP-N-acetylmuramate dehydrogenase: murB.

[ADP-LDmanHep biosynthesis, sedoheptulose-7P => ADP-LDmanHep (module M00064, complete in this genome)]
1. Sedoheptulose 7-phosphate <=> D-glycero-beta-D-manno-Heptose 7-phosphate (R05645, EC 5.3.1.28). Catalysed by D-sedoheptulose 7-phosphate isomerase: lpcA (P12B_c0211).
2. D-glycero-beta-D-manno-Heptose 7-phosphate => D-glycero-beta-D-manno-Heptose 1,7-bisphosphate. ATP + D-glycero-beta-D-manno-Heptose 7-phosphate <=> ADP + D-glycero-beta-D-manno-Heptose 1,7-bisphosphate (R05646, EC 2.7.1.167). Catalysed by D-beta-D-heptose 7-phosphate kinase / D-beta-D-heptose 1-phosphate adenosyltransferase: hldE (P12B_c3148).
3. D-glycero-beta-D-manno-Heptose 1,7-bisphosphate => D-glycero-beta-D-manno-Heptose 1-phosphate. D-glycero-beta-D-manno-Heptose 1,7-bisphosphate + H2O <=> D-glycero-beta-D-manno-Heptose 1-phosphate + Orthophosphate (R05647, EC 3.1.3.82). Catalysed by D-glycero-D-manno-heptose 1,7-bisphosphate phosphatase: yaeD (P12B_c0189).
4. D-glycero-beta-D-manno-Heptose 1-phosphate => ADP-D-glycero-beta-D-manno-heptose. ATP + D-glycero-beta-D-manno-Heptose 1-phosphate <=> Diphosphate + ADP-D-glycero-beta-D-manno-heptose (R05644, EC 2.7.7.70). Catalysed by D-beta-D-heptose 7-phosphate kinase / D-beta-D-heptose 1-phosphate adenosyltransferase: hldE.
5. ADP-D-glycero-beta-D-manno-heptose <=> ADP-L-glycero-beta-D-manno-heptose (R05176, EC 5.1.3.20). Catalysed by ADP-L-glycero-D-manno-heptose 6-epimerase: rfaD (P12B_c3748).

[CMP-KDO biosynthesis, ribulose-5P => CMP-KDO (module M00063, complete in this genome)]
1. D-Ribulose 5-phosphate => D-Arabinose 5-phosphate. D-Arabinose 5-phosphate <=> D-Ribulose 5-phosphate (R01530, EC 5.3.1.13). Catalysed by arabinose-5-phosphate isomerase: yrbH (P12B_c3314).
2. D-Arabinose 5-phosphate => 3-Deoxy-D-manno-octulosonate 8-phosphate. 3-Deoxy-D-manno-octulosonate 8-phosphate + Orthophosphate <=> Phosphoenolpyruvate + D-Arabinose 5-phosphate + H2O (R03254, EC 2.5.1.55). Catalysed by 2-dehydro-3-deoxyphosphooctonate aldolase (KDO 8-P synthase): kdsA (P12B_c1920).
3. 3-Deoxy-D-manno-octulosonate 8-phosphate => 3-Deoxy-D-manno-octulosonate. 3-Deoxy-D-manno-octulosonate 8-phosphate + H2O <=> 3-Deoxy-D-manno-octulosonate + Orthophosphate (R03350, EC 3.1.3.45). Catalysed by 3-deoxy-D-manno-octulosonate 8-phosphate phosphatase (KDO 8-P phosphatase): yrbI (P12B_c3315).
4. 3-Deoxy-D-manno-octulosonate => CMP-3-deoxy-D-manno-octulosonate. CTP + 3-Deoxy-D-manno-octulosonate <=> Diphosphate + CMP-3-deoxy-D-manno-octulosonate (R03351, EC 2.7.7.38). Catalysed by 3-deoxy-manno-octulosonate cytidylyltransferase (CMP-KDO synthetase): kdsB (P12B_c0904).

[Und-P-alpha-L-Ara4N biosynthesis, UDP-Glc => UDP-L-Ara4FN => Und-P-alpha-L-Ara4N (module M00761, complete in this genome)]
1. UDP-glucose => UDP-glucuronate. UDP-glucose + H2O + 2 NAD+ <=> UDP-glucuronate + 2 NADH + 2 H+ (R00286, EC 1.1.1.22). Catalysed by UDPglucose 6-dehydrogenase: P12B_c2132.
2. UDP-glucuronate => UDP-L-Ara4O. UDP-glucuronate + NAD+ <=> UDP-L-Ara4O + CO2 + NADH + H+ (R07658, EC 1.1.1.305). Catalysed by UDP-4-amino-4-deoxy-L-arabinose formyltransferase / UDP-glucuronic acid dehydrogenase (UDP-4-keto-hexauronic acid decarboxylating): arnA (P12B_c2349).
3. UDP-L-Ara4O => UDP-L-Ara4N. UDP-L-Ara4O + L-Glutamate <=> UDP-L-Ara4N + 2-Oxoglutarate (R07659, EC 2.6.1.87). Catalysed by UDP-4-amino-4-deoxy-L-arabinose-oxoglutarate aminotransferase: yfbE (P12B_c2347).
4. UDP-L-Ara4N => UDP-L-Ara4FN. 10-Formyltetrahydrofolate + UDP-L-Ara4N <=> Tetrahydrofolate + UDP-L-Ara4FN (R07660, EC 2.1.2.13). Catalysed by UDP-4-amino-4-deoxy-L-arabinose formyltransferase / UDP-glucuronic acid dehydrogenase (UDP-4-keto-hexauronic acid decarboxylating): arnA.
5. UDP-L-Ara4FN => Undecaprenyl phosphate alpha-L-Ara4FN. UDP-L-Ara4FN + di-trans,poly-cis-Undecaprenyl phosphate <=> Undecaprenyl phosphate alpha-L-Ara4FN + UDP (R07661, EC 2.4.2.53). Catalysed by undecaprenyl-phosphate 4-deoxy-4-formamido-L-arabinose transferase: P12B_c2348.
6. Undecaprenyl phosphate alpha-L-Ara4FN => Undecaprenyl phosphate alpha-L-Ara4N. Undecaprenyl phosphate alpha-L-Ara4FN + H2O <=> Undecaprenyl phosphate alpha-L-Ara4N + Formate (R07662, EC 3.5.1.-). Catalysed by undecaprenyl phosphate-alpha-L-ara4FN deformylase: P12B_c2351.

[UDP-L-FucNAc biosynthesis, UDP-GlcNAc => UDP-L-FucNAc (module M00923, complete in this genome)]
1. UDP-N-acetyl-alpha-D-glucosamine => UDP-2-acetamido-2,6-dideoxy-beta-L-arabino-hexos-4-ulose. UDP-N-acetyl-alpha-D-glucosamine <=> UDP-2-acetamido-2,6-dideoxy-beta-L-arabino-hexos-4-ulose + H2O (R09697, EC 4.2.1.115). Catalysed by UDP-N-acetylglucosamine 4,6-dehydratase: wbjB (P12B_c2138).
2. UDP-2-acetamido-2,6-dideoxy-beta-L-arabino-hexos-4-ulose <=> UDP-2-acetamido-2,6-dideoxy-beta-L-lyxo-4-hexulose (R12553, EC 1.1.1.367). Catalysed by UDP-2-acetamido-2,6-beta-L-arabino-hexul-4-ose reductase: capF (P12B_c2137).
3. UDP-2-acetamido-2,6-dideoxy-beta-L-lyxo-4-hexulose => UDP-2-acetamido-2,6-dideoxy-beta-L-talose. UDP-2-acetamido-2,6-dideoxy-beta-L-lyxo-4-hexulose + NADPH + H+ <=> UDP-2-acetamido-2,6-dideoxy-beta-L-talose + NADP+ (R12552, EC 1.1.1.367). Catalysed by UDP-2-acetamido-2,6-beta-L-arabino-hexul-4-ose reductase: capF.
4. UDP-2-acetamido-2,6-dideoxy-beta-L-talose <=> UDP-N-acetyl-beta-L-fucosamine (R10676, EC 5.1.3.28). Catalysed by UDP-N-acetyl-L-fucosamine synthase: capG (P12B_c2136).

[dTDP-D-Fuc4NAc biosynthesis, Glc-1P => dTDP-D-Fuc4NAc (module M01025, complete in this genome)]
1. D-Glucose 1-phosphate => dTDP-glucose. dTTP + D-Glucose 1-phosphate <=> Diphosphate + dTDP-glucose (R02328, EC 2.7.7.24). Catalysed by glucose-1-phosphate thymidylyltransferase: rfbA (P12B_c3917).
2. dTDP-glucose => dTDP-4-oxo-6-deoxy-D-glucose. dTDP-glucose <=> dTDP-4-oxo-6-deoxy-D-glucose + H2O (R06513, EC 4.2.1.46). Catalysed by dTDP-glucose 4,6-dehydratase: rfbB (P12B_c3916).
3. dTDP-4-oxo-6-deoxy-D-glucose => dTDP-4-amino-4,6-dideoxy-D-galactose. dTDP-4-amino-4,6-dideoxy-D-galactose + 2-Oxoglutarate <=> dTDP-4-oxo-6-deoxy-D-glucose + L-Glutamate (R04438, EC 2.6.1.59). Catalysed by dTDP-4-amino-4,6-dideoxygalactose transaminase: wecE (P12B_c3920).
4. dTDP-4-amino-4,6-dideoxy-D-galactose => dTDP-4-acetamido-4,6-dideoxy-alpha-D-galactose. Acetyl-CoA + dTDP-4-amino-4,6-dideoxy-D-galactose <=> CoA + dTDP-4-acetamido-4,6-dideoxy-alpha-D-galactose (R10142, EC 2.3.1.210). Catalysed by dTDP-4-amino-4,6-dideoxy-D-galactose acyltransferase: rffC (P12B_c3919).

[UDP-Glc biosynthesis, Glc => UDP-Glc (module M00549, complete in this genome)]
1. alpha-D-Glucose => alpha-D-Glucose 6-phosphate. ATP + alpha-D-Glucose <=> ADP + alpha-D-Glucose 6-phosphate (R01786, EC 2.7.1.2). Catalysed by glucokinase: P12B_c2507.
2. alpha-D-Glucose 6-phosphate => D-Glucose 1-phosphate. D-Glucose 1-phosphate <=> alpha-D-Glucose 6-phosphate (R00959, EC 5.4.2.2). Catalysed by phosphoglucomutase: P12B_c0660.
3. D-Glucose 1-phosphate => UDP-glucose. UTP + D-Glucose 1-phosphate <=> Diphosphate + UDP-glucose (R00289, EC 2.7.7.9). Catalysed by UTP--glucose-1-phosphate uridylyltransferase: galU (P12B_c1903), galF (P12B_c2144).

[GDP-Man biosynthesis, Fru-6P => GDP-Man (module M01000, complete in this genome)]
1. D-Fructose 6-phosphate <=> D-Mannose 6-phosphate. D-Mannose 6-phosphate <=> D-Fructose 6-phosphate (R00772, EC 5.3.1.8). Catalysed by mannose-6-phosphate isomerase: manA (P12B_c1471).
2. D-Mannose 6-phosphate <=> D-Mannose 1-phosphate (R01818, EC 5.4.2.8). Catalysed by phosphomannomutase: cpsG (P12B_c2152).
3. D-Mannose 1-phosphate => GDP-mannose. GTP + D-Mannose 1-phosphate <=> Diphosphate + GDP-mannose (R00885, EC 2.7.7.13). Catalysed by mannose-1-phosphate guanylyltransferase: cpsB (P12B_c2153).

[UDP-Gal biosynthesis, Gal => UDP-Gal (module M00554, complete in this genome)]
1. alpha-D-Galactose => alpha-D-Galactose 1-phosphate. ATP + alpha-D-Galactose <=> ADP + alpha-D-Galactose 1-phosphate (R01092, EC 2.7.1.6). Catalysed by galactokinase: galK (P12B_c0719).
2. alpha-D-Galactose 1-phosphate => UDP-alpha-D-galactose. UDP-glucose + alpha-D-Galactose 1-phosphate <=> D-Glucose 1-phosphate + UDP-alpha-D-galactose (R00955, EC 2.7.7.12). Catalysed by UDPglucose--hexose-1-phosphate uridylyltransferase: galT (P12B_c0720).

[GDP-L-Fuc biosynthesis, GDP-Man => GDP-L-Fuc (module M01016, complete in this genome)]
1. GDP-mannose => GDP-4-dehydro-6-deoxy-D-mannose. GDP-mannose <=> GDP-4-dehydro-6-deoxy-D-mannose + H2O (R00888, EC 4.2.1.47). Catalysed by GDPmannose 4,6-dehydratase: P12B_c2157.
2. GDP-4-dehydro-6-deoxy-D-mannose => GDP-L-fucose. GDP-L-fucose + NADP+ <=> GDP-4-dehydro-6-deoxy-D-mannose + NADPH + H+ (R05692, EC 1.1.1.271). Catalysed by GDP-L-fucose synthase: wcaG (P12B_c2156).

[UDP-ManNAcA biosynthesis, UDP-GlcNAc => UDP-ManNAcA (module M01014, complete in this genome)]
1. UDP-N-acetyl-alpha-D-glucosamine <=> UDP-N-acetyl-D-mannosamine (R00420, EC 5.1.3.14). Catalysed by UDP-N-acetylglucosamine 2-epimerase (non-hydrolysing): wecB (P12B_c3914).
2. UDP-N-acetyl-D-mannosamine => UDP-N-acetyl-D-mannosaminouronate. UDP-N-acetyl-D-mannosamine + 2 NAD+ + H2O <=> UDP-N-acetyl-D-mannosaminouronate + 2 NADH + 2 H+ (R03317, EC 1.1.1.336). Catalysed by UDP-N-acetyl-D-mannosaminuronic acid dehydrogenase: wecC (P12B_c3915).

[GDP-DDmanHep biosynthesis, sedoheptulose-7P => GDP-DDmanHep (module M01028, partly present)]
1. Sedoheptulose 7-phosphate <=> D-glycero-alpha-D-manno-Heptose 7-phosphate (R09769, EC 5.3.1.28). Catalysed by D-sedoheptulose 7-phosphate isomerase: lpcA.
2. D-glycero-alpha-D-manno-Heptose 7-phosphate => D-glycero-alpha-D-manno-Heptose 1,7-bisphosphate. Reaction R09770. No gene is listed for this step.
3. D-glycero-alpha-D-manno-Heptose 1,7-bisphosphate => D-glycero-alpha-D-manno-Heptose 1-phosphate. D-glycero-alpha-D-manno-Heptose 1,7-bisphosphate + H2O <=> D-glycero-alpha-D-manno-Heptose 1-phosphate + Orthophosphate (R09771, EC 3.1.3.83). Catalysed by D-glycero-D-manno-heptose 1,7-bisphosphate phosphatase: yaeD.
4. D-glycero-alpha-D-manno-Heptose 1-phosphate => GDP-D-glycero-alpha-D-manno-heptose. Reaction R09772. No gene is listed for this step.

[Further reactions]
  1,6-Anhydro-N-acetyl-beta-muramate => N-Acetylmuramic acid 6-phosphate. ATP + 1,6-Anhydro-N-acetyl-beta-muramate + H2O <=> ADP + N-Acetylmuramic acid 6-phosphate (R12755, EC 2.7.1.170). Catalysed by anhydro-N-acetylmuramic acid kinase: anmK (P12B_c1441).
  N-Acetyl-D-glucosamine => N-Acetyl-D-glucosamine 6-phosphate. ATP + N-Acetyl-D-glucosamine <=> ADP + N-Acetyl-D-glucosamine 6-phosphate (R01201, EC 2.7.1.59). Catalysed by N-acetylglucosamine kinase: nagK (P12B_c1987).
  UDP-glucose <=> UDP-alpha-D-galactose (R00291, EC 5.1.3.2). Catalysed by UDP-glucose 4-epimerase: galE (P12B_c0722).
  D-Glucose 1-phosphate => ADP-glucose. ATP + D-Glucose 1-phosphate <=> Diphosphate + ADP-glucose (R00948, EC 2.7.7.27). Catalysed by glucose-1-phosphate adenylyltransferase: glgC (P12B_c3532).
  alpha-D-Glucose 6-phosphate <=> D-Fructose 6-phosphate (R13199, EC 5.3.1.9). Catalysed by glucose-6-phosphate isomerase: P12B_c4131.
  D-Fructose => D-Fructose 6-phosphate. ATP + D-Fructose <=> ADP + D-Fructose 6-phosphate (R00760, EC 2.7.1.4). Catalysed by fructokinase: yajF (P12B_c0407).

[Modules complete in this genome]
  CMP-KDO biosynthesis, ribulose-5P => CMP-KDO (M00063)
  ADP-LDmanHep biosynthesis, sedoheptulose-7P => ADP-LDmanHep (M00064)
  UDP-Glc biosynthesis, Glc => UDP-Glc (M00549)
  Und-P-alpha-L-Ara4N biosynthesis, UDP-Glc => UDP-L-Ara4FN => Und-P-alpha-L-Ara4N (M00761)
  UDP-Gal biosynthesis, Gal => UDP-Gal (M00554)
  UDP-L-FucNAc biosynthesis, UDP-GlcNAc => UDP-L-FucNAc (M00923)
  UDP-GlcNAc biosynthesis, prokaryotes, Fru-6P => UDP-GlcNAc (M00909)
  UDP-MurNAc biosynthesis, Fru-6P => UDP-MurNAc (M00995)
  GDP-L-Fuc biosynthesis, GDP-Man => GDP-L-Fuc (M01016)
  UDP-ManNAcA biosynthesis, UDP-GlcNAc => UDP-ManNAcA (M01014)
  dTDP-D-Fuc4NAc biosynthesis, Glc-1P => dTDP-D-Fuc4NAc (M01025)
  GDP-Man biosynthesis, Fru-6P => GDP-Man (M01000)
